Model Exported from COBRA Toolbox (emilpaulitz/PCM): MetaCyc:serotonin and melatonin biosynthesis II
Organism: an organism or community that the file does not name
8 reactions and 2 genes.

1. transport of tryptophan
   L-Tryptophan [chloroplast] → L-Tryptophan [cytosol] + Melatonin biosynthesis ex-/import constraint [chloroplast]

2. transport of 5-methoxytryptamine
   5-Methoxytryptamine [cytosol] + Melatonin biosynthesis ex-/import constraint [chloroplast] → 5-Methoxytryptamine [chloroplast]

3. SNAT reaction producing melatonin
   [FA0705] CoA 2:0 [Acetyl coenzyme A] + 5-Methoxytryptamine + 0.607485 prot_Q7X9V3 → Melatonin + Coenzyme A  (chloroplast)
   Genes: At1g32070

4. transport of melatonin
   Melatonin [chloroplast] → Melatonin [cytosol] + Melatonin precursor export pseudo metabolite [chloroplast]

5. transport of serotonin
   Serotonin [cytosol] + Melatonin biosynthesis ex-/import constraint [chloroplast] → Serotonin [chloroplast]

6. acetyl-CoA:aralkylamine N-acetyltransferase, EC 2.3.1.87
   [FA0705] CoA 2:0 [Acetyl coenzyme A] + Serotonin + 0.234352 prot_Q9C666 → N-Acetylserotonin + Coenzyme A  (chloroplast)
   Genes: At1g26220
   Note: Imported from aragem model, gpr from Uniprot

7. transport of N-Acetylserotonin
   N-Acetylserotonin [chloroplast] → N-Acetylserotonin [cytosol] + Melatonin precursor export pseudo metabolite [chloroplast]

8. acetyl-CoA:aralkylamine N-acetyltransferase, EC 2.3.1.87
   [FA0705] CoA 2:0 [Acetyl coenzyme A] + Serotonin + 0.307261 prot_Q7X9V3 → N-Acetylserotonin + Coenzyme A  (chloroplast)
   Genes: At1g32070
   Note: Imported from aragem model, gpr from Uniprot

Genes: At1g26220, At1g32070